Pathway: Bacterial chemotaxis - Ralstonia solanacearum CFBP2957
KEGG pathway rsc02030
Organism: Ralstonia solanacearum CFBP2957 (Prokaryotes > Bacteria > Betaproteobacteria > Ralstonia)
Genes are placed on KEGG's reference pathway by orthology. The organism may not use every step.
Class: Cellular Processes > Cell motility

## Interactions and regulation (reference wiring, genes placed by orthology)
  D-Ribose activates rbsB.
  Serine activates RCFBP_11887 [tsr].

## Genes
  RCFBP_10299: putative methyl-accepting chemotaxis transmembrane protein [K03406]
  RCFBP_10661: putative methyl-accepting chemotaxis transmembrane protein [K03406]
  RCFBP_10160: putative methyl-accepting chemotaxis protein [K03406]
  RCFBP_20866: putative methyl-accepting chemotaxis protein transmembrane receptor [K03406]
  RCFBP_20277: methyl-accepting chemotaxis transducer transmembrane protein [K03406]
  RCFBP_20278: methyl-accepting chemotaxis transducer transmembrane protein [K03406]
  RCFBP_11434: methyl-accepting chemotaxis sensory transducer [K03406]
  RCFBP_11438: Methyl-accepting chemotaxis sensory transducer precursor [K03406]
  RCFBP_11887: methyl-accepting chemotaxis sensory transducer [K05874]
  rbsB (RCFBP_20463): ribose ABC transporter, periplasmic ribose-binding protein [K10439]
